Thiamine metabolism in Pseudomonas aeruginosa
Subsystem of Pseudomonas_aeruginosa_T38079_SEED_model (liaochen1988/Source_code_for_Pseudomonas_Metabolomics_Paper), a genome-scale metabolic model of Pseudomonas aeruginosa. It holds 6 reactions and 5 genes.
The model file names no subsystems; reactions are grouped by the subsystem or pathway that their identifiers have in BiGG, VMH, KEGG or MetaCyc, so a group may be only a fragment of its pathway.

reaction | equation | compartment | EC | gene rule | PMID
rxn02484_c0: ATP:4-amino-5-hydroxymethyl-2-methylpyrimidine 5-phosphotransferase | ATP + Toxopyrimidine <-> ADP + H+ + 4-Amino-5-phosphomethyl-2-methylpyrimidine | cytosol_0 | 2.7.1.49 | fig|287.6628.peg.1014 | -
rxn03108_c0: ATP:4-amino-2-methyl-5-phosphomethylpyrimidine phosphotransferase | ATP + H+ + 4-Amino-5-phosphomethyl-2-methylpyrimidine <-> ADP + 4-Amino-2-methyl-5-diphosphomethylpyrimidine | cytosol_0 | 2.7.4.7 | fig|287.6628.peg.1014 | -
rxn02305_c0: 2 methyl 4 amino 5 hydroxymethylpyrimidine diphosphate 4 methyl 5 2 phosphoethyl thiazole 2 methyl 4 aminopyridine 5 methenyltransferase | 4-Methyl-5--2-phosphoethyl-thiazole + 4-Amino-2-methyl-5-diphosphomethylpyrimidine <-> PPi + Thiamine phosphate | cytosol_0 | 2.5.1.3 | fig|287.6628.peg.1013 | -
rxn00438_c0: ATP:thiamin-phosphate phosphotransferase | ATP + H+ + Thiamine phosphate <-> ADP + TPP | cytosol_0 | 2.7.4.16 | fig|287.6628.peg.939 | -
rxn07295_c0: glycine oxidase | Glycine -> 3 H+ + Iminoglycine | cytosol_0 | 1.4.3.19 | fig|287.6628.peg.5302 | -
rxn03909_c0: 1-Deoxy-D-xylulose-5-phosphate pyruvate-lyase (carboxylating) | Pyruvate + H+ + Glyceraldehyde3-phosphate -> CO2 + 1-deoxy-D-xylulose5-phosphate | cytosol_0 | 2.2.1.7 | fig|287.6628.peg.946 | -